One carbon pool by folate in Mycoplasmoides pneumoniae MAC
Subsystem of 1263835.4 (emmamglass/PATHGENN), a genome-scale metabolic model of Mycoplasmoides pneumoniae MAC. It holds 11 reactions and 6 genes.
The model file names no subsystems; reactions are grouped by the subsystem or pathway that their identifiers have in BiGG, VMH, KEGG or MetaCyc, so a group may be only a fragment of its pathway.
Gene identifiers with a prefix, such as mpm:MPNA5430, appear to be sequence matches in KEGG and can belong to other species.

1. 10-Formyltetrahydrofolate:L-methionyl-tRNA N-formyltransferase, EC 2.1.2.9
   10-Formyltetrahydrofolate + L-Methionyl-tRNA ⇌ Tetrahydrofolate + N-Formylmethionyl-tRNA + H+  (cytosol)
   Genes: mpm:MPNA5430 or thef:E1B22_08265

2. 5,6,7,8-Tetrahydrofolate:Nadp+ Oxidoreductase, EC 1.5.1.3
   Folate + 2 NADPH + 2 H+ ⇌ 2 NADP + Tetrahydrofolate  (cytosol)
   Genes: miw:EER00_00670 or mpn:MPN321

3. 5,6,7,8-tetrahydrofolate:NADP+ oxidoreductase, EC 1.5.1.3
   NADP + Tetrahydrofolate ⇌ NADPH + H+ + Dihydrofolate  (cytosol)
   Genes: miw:EER00_00670 or mpn:MPN321

4. Dihydrofolate:NAD+ oxidoreductase, EC 1.5.1.3
   Dihydrofolate + NAD ⇌ NADH + H+ + Folate  (cytosol)
   Genes: miw:EER00_00670 or mpn:MPN321

5. 5,6,7,8-Tetrahydrofolate:NAD+ oxidoreductase, EC 1.5.1.3
   2 NAD + Tetrahydrofolate ⇌ 2 NADH + 2 H+ + Folate  (cytosol)
   Genes: miw:EER00_00670 or mpn:MPN321

6. Dihydrofolate:NADP+ oxidoreductase, EC 1.5.1.3
   NADP + Dihydrofolate ⇌ NADPH + H+ + Folate  (cytosol)
   Genes: miw:EER00_00670 or mpn:MPN321

7. 5,6,7,8-Tetrahydrofolate:NAD+ oxidoreductase, EC 1.5.1.3
   NADH + H+ + Dihydrofolate ⇌ NAD + Tetrahydrofolate  (cytosol)
   Genes: miw:EER00_00670 or mpn:MPN321

8. Methenyltetrahydrofolate Cyclohydrolase, EC 3.5.4.9
   H+ + 10-Formyltetrahydrofolate ⇌ 5-10-Methenyltetrahydrofolate + H2O  (cytosol)
   Genes: mpm:MPNA0170

9. Methylenetetrahydrofolate Dehydrogenase (Nadp+), EC 1.5.1.5
   NADPH + 5-10-Methenyltetrahydrofolate ⇌ 5-10-Methylenetetrahydrofolate + NADP  (cytosol)
   Genes: mpm:MPNA0170

10. N2-Formyl-N1-(5-phospho-D-ribosyl)glycinamide formyltransferase, EC 2.1.2.2
   H2O + 5-10-Methenyltetrahydrofolate + GAR → 2 H+ + Tetrahydrofolate + N-Formyl-GAR  (cytosol)

11. 5-Formyltetrahydrofolate Cyclo-Ligase, EC 6.3.3.2
   5-Formyltetrahydrofolate + ATP → ADP + Phosphate + 5-10-Methenyltetrahydrofolate  (cytosol)
   Genes: mpn:MPN348